One subsystem of KBase model GCF_000021885.1, a genome-scale metabolic model of Glaesserella parasuis SH0165: 5 reactions and 2 genes.
The model file names no subsystems; reactions are grouped by the subsystem or pathway that their identifiers have in BiGG, VMH, KEGG or MetaCyc, so a group may be only a fragment of its pathway.

1. 1D-myo-Inositol 3-phosphate phosphohydrolase, EC 3.1.3.25
   H2O + Inositol 3-phosphate => Phosphate + L-Inositol  (cytosol)
   Genes: HAPS_RS00540
   KEGG R01187

2. dTTP:alpha-D-glucose-1-phosphate thymidylyltransferase, EC 2.7.7.24
   Glucose-1-phosphate + TTP => PPi + dTDPglucose  (cytosol)
   KEGG R02328

3. dTDPglucose 4,6-hydro-lyase, EC 4.2.1.46
   dTDPglucose => H2O + dTDP-4-oxo-6-deoxy-D-glucose  (cytosol)
   Genes: HAPS_RS04755
   KEGG R06513

4. dTDP-4-dehydro-6-deoxy-D-glucose 3,5-epimerase, EC 5.1.3.13
   dTDP-4-oxo-6-deoxy-D-glucose => dTDP-4-oxo-L-rhamnose  (cytosol)
   KEGG R06514

5. dTDP-6-deoxy-L-mannose:NADP+ 4-oxidoreductase, EC 1.1.1.133
   NADPH + H+ + dTDP-4-oxo-L-rhamnose => NADP + dTDP-rhamnose  (cytosol)
   KEGG R02777

Subsystem: Streptomycin biosynthesis